Transport, Peroxisomal in Saccharomyces cerevisiae S288C
Subsystem of iND750 (opencobra/m_model_collection), a genome-scale metabolic model of Saccharomyces cerevisiae S288C. It holds 38 reactions and 4 genes.
The model file names no subsystems; reactions are grouped by the subsystem or pathway that their identifiers have in BiGG, VMH, KEGG or MetaCyc, so a group may be only a fragment of its pathway.

- H+ [cytosol] + 3-(4-Hydroxyphenyl)pyruvate [cytosol] ⇌ H+ [peroxisome] + 3-(4-Hydroxyphenyl)pyruvate [peroxisome]. 3-(4-hydroxyphenyl)pyruvate peroxisomal transport via proton symport, no gene assigned.
- 4-Hydroxy-2-oxoglutarate [cytosol] ⇌ 4-Hydroxy-2-oxoglutarate [peroxisome]. 4-hydroxy-2-oxoglutarate peroxisomal transport via diffusion, no gene assigned.
- O-Acetylcarnitine [peroxisome] → O-Acetylcarnitine [cytosol]. acetylcarnitine transport out of peroxisome, no gene assigned.
- Acetate [cytosol] ⇌ Acetate [peroxisome]. acetate transport, peroxisomal, no gene assigned.
- L-Glutamate [peroxisome] + L-Aspartate [cytosol] ⇌ L-Glutamate [cytosol] + L-Aspartate [peroxisome]. aspartate-glutamate peroxisomal shuttle, no gene assigned.
- H+ [peroxisome] + ATP [cytosol] + AMP [peroxisome] → H+ [cytosol] + ATP [peroxisome] + AMP [cytosol]. AMP/ATP transporter, peroxisomal, encoded by ANT1 [YPR128C].
- H+ [peroxisome] + ATP [cytosol] + ADP [peroxisome] → H+ [cytosol] + ADP [cytosol] + ATP [peroxisome]. ADP/ATP transporter, peroxisomal, encoded by ANT1 [YPR128C].
- CO2 [cytosol] ⇌ CO2 [peroxisome]. CO2 peroxisomal transport, no gene assigned.
- L-Carnitine [cytosol] + O-Acetylcarnitine [peroxisome] → L-Carnitine [peroxisome] + O-Acetylcarnitine [cytosol]. carnitine-acetylcarnitine carrier, peroxisomal, no gene assigned.
- L-Carnitine [cytosol] → L-Carnitine [peroxisome]. carnitine transport into peroxsiome, no gene assigned.
- L-Cystathionine [cytosol] ⇌ L-Cystathionine [peroxisome]. cystathione peroxisomal transport, no gene assigned.
- L-erythro-4-Hydroxyglutamate [cytosol] ⇌ L-erythro-4-Hydroxyglutamate [peroxisome]. L-erythro-4-hydroxyglutamate peroxisomal transport via diffusion, no gene assigned.
- Decanoate (n-C10:0) [cytosol] → Decanoate (n-C10:0) [peroxisome]. fatty acid peroxisomal transport, no gene assigned.
- Dodecanoate (n-C12:0) [cytosol] → Dodecanoate (n-C12:0) [peroxisome]. fatty acid peroxisomal transport, no gene assigned.
- Tetradecanoyl-CoA (n-C14:0CoA) [cytosol] + H2O [peroxisome] + ATP [peroxisome] → H+ [peroxisome] + Phosphate [peroxisome] + Tetradecanoyl-CoA (n-C14:0CoA) [peroxisome] + ADP [peroxisome]. fatty acid peroxisomal transport via ABC system, encoded by PXA2 [YKL188C] and PXA1 [YPL147W].
- tetradecanoate (n-C14:0) [cytosol] → tetradecanoate (n-C14:0) [peroxisome]. fatty acid peroxisomal transport, no gene assigned.
- H2O [peroxisome] + Tetradecenoyl-CoA (n-C14:1CoA) [cytosol] + ATP [peroxisome] → H+ [peroxisome] + Phosphate [peroxisome] + ADP [peroxisome] + Tetradecenoyl-CoA (n-C14:1CoA) [peroxisome]. fatty acid peroxisomal transport via ABC system, encoded by PXA2 [YKL188C] and PXA1 [YPL147W].
- tetradecenoate (n-C14:1) [cytosol] → tetradecenoate (n-C14:1) [peroxisome]. fatty acid peroxisomal transport, no gene assigned.
- Palmitoyl-CoA (n-C16:0CoA) [cytosol] + H2O [peroxisome] + ATP [peroxisome] → H+ [peroxisome] + Palmitoyl-CoA (n-C16:0CoA) [peroxisome] + Phosphate [peroxisome] + ADP [peroxisome]. fatty acyl-CoA peroxisomal transport via ABC system, encoded by PXA2 [YKL188C] and PXA1 [YPL147W].
- Hexadecanoate (n-C16:0) [cytosol] → Hexadecanoate (n-C16:0) [peroxisome]. fatty acid peroxisomal transport, no gene assigned.
- H2O [peroxisome] + Hexadecenoyl-CoA (n-C16:1CoA) [cytosol] + ATP [peroxisome] → H+ [peroxisome] + Phosphate [peroxisome] + ADP [peroxisome] + Hexadecenoyl-CoA (n-C16:1CoA) [peroxisome]. fatty acyl-CoA peroxisomal transport via ABC system, encoded by PXA2 [YKL188C] and PXA1 [YPL147W].
- Hexadecenoate (n-C16:1) [cytosol] → Hexadecenoate (n-C16:1) [peroxisome]. fatty acid peroxisomal transport, no gene assigned.
- H2O [peroxisome] + Stearoyl-CoA (n-C18:0CoA) [cytosol] + ATP [peroxisome] → H+ [peroxisome] + Phosphate [peroxisome] + Stearoyl-CoA (n-C18:0CoA) [peroxisome] + ADP [peroxisome]. fatty acyl-CoA transport via ABC system, encoded by PXA2 [YKL188C] and PXA1 [YPL147W].
- Octadecenoyl-CoA (n-C18:1CoA) [cytosol] + H2O [peroxisome] + ATP [peroxisome] → H+ [peroxisome] + Octadecenoyl-CoA (n-C18:1CoA) [peroxisome] + Phosphate [peroxisome] + ADP [peroxisome]. fatty acyl-CoA peroxisomal transport via ABC system, encoded by PXA2 [YKL188C] and PXA1 [YPL147W].
- Octadecynoyl-CoA (n-C18:2CoA) [cytosol] + H2O [peroxisome] + ATP [peroxisome] → H+ [peroxisome] + Phosphate [peroxisome] + Octadecynoyl-CoA (n-C18:2CoA) [peroxisome] + ADP [peroxisome]. fatty acyl-CoA peroxisomal transport via ABC system, encoded by PXA2 [YKL188C] and PXA1 [YPL147W].
- tetracosanoate (n-C24:0) [cytosol] → tetracosanoate (n-C24:0) [peroxisome]. fatty acid peroxisomal transport, encoded by FAT1 [YBR041W].
- hexacosanoate (n-C26:0) [cytosol] → hexacosanoate (n-C26:0) [peroxisome]. fatty acid peroxisomal transport, encoded by FAT1 [YBR041W].
- octanoate (n-C8:0) [cytosol] → octanoate (n-C8:0) [peroxisome]. fatty acid peroxisomal transport, no gene assigned.
- Glyoxylate [cytosol] ⇌ Glyoxylate [peroxisome]. glyoxylate transport, peroxisomal, no gene assigned.
- H2O [cytosol] ⇌ H2O [peroxisome]. H2O transport, peroxisomal, no gene assigned.
- H+ [cytosol] + L-Homocysteine [cytosol] ⇌ H+ [peroxisome] + L-Homocysteine [peroxisome]. Homocysteine peroxisomal transport via proton symport, no gene assigned.
- Ammonium [cytosol] ⇌ Ammonium [peroxisome]. ammonia peroxisomal transport, no gene assigned.
- H+ [cytosol] + NMN [cytosol] ⇌ H+ [peroxisome] + NMN [peroxisome]. NMN peroxisomal transport via proton symport, no gene assigned.
- Phosphate [cytosol] + H+ [cytosol] ⇌ H+ [peroxisome] + Phosphate [peroxisome]. phosphate peroxisomal transport via proton symport, no gene assigned.
- H+ [cytosol] + L-Tyrosine [cytosol] ⇌ H+ [peroxisome] + L-Tyrosine [peroxisome]. tyrosine peroxisomal transport via proton symport, no gene assigned.
- L-Malate [cytosol] + Citrate [peroxisome] ⇌ L-Malate [peroxisome] + Citrate [cytosol]. citrate/malate antiport into peroxisome, no gene assigned.
- Citrate [cytosol] + Isocitrate [peroxisome] ⇌ Isocitrate [cytosol] + Citrate [peroxisome]. citrate/isocitrate antiport into peroxisome, no gene assigned.
- L-Malate [peroxisome] + Oxaloacetate [cytosol] ⇌ L-Malate [cytosol] + Oxaloacetate [peroxisome]. malate/oxaloacetate shuttle, no gene assigned.